# Lipopolysaccharide biosynthesis - Blochmannia endosymbiont of Camponotus modoc
KEGG pathway bem00540
Organism: Blochmannia endosymbiont of Camponotus modoc (Prokaryotes > Bacteria > Enterobacteria > Blochmanniella)
Genes are placed on KEGG's reference pathway by orthology. The organism may not use every step.
Class: Metabolism > Glycan biosynthesis and metabolism

[KDO2-lipid A biosynthesis, Raetz pathway, LpxL-LpxM type (module M00060, partly present)]
1) UDP-N-acetyl-alpha-D-glucosamine => UDP-3-O-(3-hydroxytetradecanoyl)-N-acetylglucosamine. (3R)-3-Hydroxytetradecanoyl-[acyl-carrier protein] + UDP-N-acetyl-alpha-D-glucosamine <=> Acyl-carrier protein + UDP-3-O-(3-hydroxytetradecanoyl)-N-acetylglucosamine (R04567, EC 2.3.1.129). Catalysed by UDP-N-acetylglucosamine acyltransferase: lpxA (M9396_01010).
2) UDP-3-O-(3-hydroxytetradecanoyl)-N-acetylglucosamine => UDP-3-O-(3-hydroxytetradecanoyl)-D-glucosamine. UDP-3-O-(3-hydroxytetradecanoyl)-N-acetylglucosamine + H2O <=> UDP-3-O-(3-hydroxytetradecanoyl)-D-glucosamine + Acetate (R04587, EC 3.5.1.108). Catalysed by UDP-3-O-[3-hydroxymyristoyl] N-acetylglucosamine deacetylase: lpxC (M9396_01710).
3) UDP-3-O-(3-hydroxytetradecanoyl)-D-glucosamine => UDP-2,3-bis(3-hydroxytetradecanoyl)glucosamine. UDP-3-O-(3-hydroxytetradecanoyl)-D-glucosamine + (3R)-3-Hydroxytetradecanoyl-[acyl-carrier protein] <=> UDP-2,3-bis(3-hydroxytetradecanoyl)glucosamine + Acyl-carrier protein (R04550, EC 2.3.1.191). Catalysed by UDP-3-O-[3-hydroxymyristoyl] glucosamine N-acyltransferase: lpxD (M9396_01020).
4) UDP-2,3-bis(3-hydroxytetradecanoyl)glucosamine => Lipid X. UDP-2,3-bis(3-hydroxytetradecanoyl)glucosamine + H2O <=> UMP + Lipid X (R04549, EC 3.6.1.54). Catalysed by UDP-2,3-diacylglucosamine hydrolase: M9396_00905.
5) UDP-2,3-bis(3-hydroxytetradecanoyl)glucosamine + Lipid X => Lipid A disaccharide. UDP-2,3-bis(3-hydroxytetradecanoyl)glucosamine + Lipid X <=> UDP + Lipid A disaccharide (R04606, EC 2.4.1.182). Catalysed by lipid-A-disaccharide synthase: lpxB (M9396_01005).
6) Lipid A disaccharide => 2,3,2'3'-Tetrakis(3-hydroxytetradecanoyl)-D-glucosaminyl-1,6-beta-D-glucosamine 1,4'-bisphosphate. ATP + Lipid A disaccharide <=> ADP + 2,3,2'3'-Tetrakis(3-hydroxytetradecanoyl)-D-glucosaminyl-1,6-beta-D-glucosamine 1,4'-bisphosphate (R04657, EC 2.7.1.130). Catalysed by tetraacyldisaccharide 4'-kinase: lpxK (M9396_00515).
7) 2,3,2'3'-Tetrakis(3-hydroxytetradecanoyl)-D-glucosaminyl-1,6-beta-D-glucosamine 1,4'-bisphosphate => 3-Deoxy-D-manno-octulosonyl-lipid IV(A). 2,3,2'3'-Tetrakis(3-hydroxytetradecanoyl)-D-glucosaminyl-1,6-beta-D-glucosamine 1,4'-bisphosphate + CMP-3-deoxy-D-manno-octulosonate <=> 3-Deoxy-D-manno-octulosonyl-lipid IV(A) + CMP (R04658, EC 2.4.99.12). Catalysed by 3-deoxy-D-manno-octulosonic-acid transferase: waaA (M9396_02585).
8) 3-Deoxy-D-manno-octulosonyl-lipid IV(A) => KDO2-lipid IVA. 3-Deoxy-D-manno-octulosonyl-lipid IV(A) + CMP-3-deoxy-D-manno-octulosonate <=> KDO2-lipid IVA + CMP (R05074, EC 2.4.99.13). Catalysed by 3-deoxy-D-manno-octulosonic-acid transferase: waaA.
9) KDO2-lipid IVA => Lauroyl-KDO2-lipid IV(A). Dodecanoyl-[acyl-carrier protein] + KDO2-lipid IVA <=> Lauroyl-KDO2-lipid IV(A) + Acyl-carrier protein (R05146, EC 2.3.1.241). Catalysed by Kdo2-lipid IVA lauroyltransferase/acyltransferase: lpxL (M9396_00345).
10) Lauroyl-KDO2-lipid IV(A) => KDO2-lipid A. Reaction R05075. No gene is listed for this step.

[Further reactions]
- Octadecanoyl-[acyl-carrier protein] + H. pylori KDO2-lipid IVA <=> Stearoyl-KDO2-lipid IVA + Acyl-carrier protein (R12193, EC 2.3.1.-). Catalysed by Kdo2-lipid IVA lauroyltransferase/acyltransferase: lpxL.
- 3-Deoxy-D-manno-octulosonyl-lipid IV(A) + CMP-3-deoxy-D-manno-octulosonate <=> Di[3-deoxy-D-manno-octulosonyl]-lipid IV(A) + CMP (R06285, EC 2.4.99.13). Catalysed by 3-deoxy-D-manno-octulosonic-acid transferase: waaA.

[Other genes on the map]
- waaC (M9396_02590): lipopolysaccharide heptosyltransferase I [K02841; EC 2.4.99.23]
- waaF (M9396_02595): lipopolysaccharide heptosyltransferase II [K02843; EC 2.4.99.24]
